Fatty acid biosynthesis in Gardnerella vaginalis
Subsystem of 2702.509 (emmamglass/bacterialvaginosis_interactions), a genome-scale metabolic model of Gardnerella vaginalis. It holds 34 reactions and 5 genes.
The model file names no subsystems; reactions are grouped by the subsystem or pathway that their identifiers have in BiGG, VMH, KEGG or MetaCyc, so a group may be only a fragment of its pathway.
The model names genes by KEGG entries, such as gva:HMPREF0424_1197. These are probably homologs, not this organism's own genes.

- D-3-Hydroxydodecanoyl-[acp] + NADP ⇌ 3-oxododecanoyl-acp + NADPH in the cytosol. 3-Oxo-Dodecanoyl-[Acyl-Carrier Protein] Reductase (EC 1.1.1.100, 2.3.1.85, 2.3.1.86), encoded by gva:HMPREF0424_1197.
- Decanoyl-ACP + Malonyl-acyl-carrierprotein- ⇌ CO2 + 3-oxododecanoyl-acp + ACP in the cytosol. 3-oxo-dodecanoyl-[acyl-carrier protein] synthase (EC 2.3.1.179, 2.3.1.180, 2.3.1.41), encoded by gva:HMPREF0424_1197.
- Myristoyl-ACP + Malonyl-acyl-carrierprotein- ⇌ 3-oxohexadecanoyl-acp + ACP + CO2 in the cytosol. 3-oxoacyl-[acyl-carrier-protein] synthase (EC 2.3.1.179, 2.3.1.180, 2.3.1.41), encoded by gva:HMPREF0424_1197.
- R-3-hydroxypalmitoyl-acyl-carrierprotein- + NADP + 2 H+ ⇌ NADPH + 3-oxohexadecanoyl-acp in the cytosol. (3R)-3-Hydroxypalmitoyl-[acyl-carrier-protein]:NADP+ oxidoreductase (EC 1.1.1.100, 2.3.1.85, 2.3.1.86), encoded by gva:HMPREF0424_1197.
- Acetyl-ACP + Malonyl-acyl-carrierprotein- ⇌ Acetoacetyl-ACP + CO2 + ACP in the cytosol. Acetoacetyl-[Acyl-Carrier Protein] Synthase (EC 2.3.1.179, 2.3.1.180, 2.3.1.41), encoded by gva:HMPREF0424_1197.
- (R)-3-Hydroxybutanoyl-[acyl-carrier protein] + NADP ⇌ NADPH + Acetoacetyl-ACP in the cytosol. (3R)-3-Hydroxybutanoyl-[acyl-carrier protein]:NADP+ oxidoreductase (EC 1.1.1.100, 2.3.1.85, 2.3.1.86), encoded by gva:HMPREF0424_1197.
- hexadecanoyl-acp + H+ + Malonyl-acyl-carrierprotein- ⇌ 3-Oxostearoyl-[acp] + CO2 + ACP in the cytosol. 3-Oxoacyl-[Acyl-Carrier-Protein] Synthase Homolog (EC 2.3.1.-, 2.3.1.179, 2.3.1.41), encoded by gva:HMPREF0424_1197.
- Dodecanoyl-ACP + Malonyl-acyl-carrierprotein- ⇌ CO2 + 3-oxotetradecanoyl-acp + ACP in the cytosol. Beta-Ketoacyl-Acp Synthetase (EC 2.3.1.179, 2.3.1.180, 2.3.1.41), encoded by gva:HMPREF0424_1197.
- HMA + NADP ⇌ 3-oxotetradecanoyl-acp + NADPH in the cytosol. 3-Oxo-Meristoyl-[Acyl-Carrier Protein] Reductase (EC 1.1.1.100, 2.3.1.85, 2.3.1.86), encoded by gva:HMPREF0424_1197.
- Malonyl-CoA + H+ + ACP ⇌ CoA + Malonyl-acyl-carrierprotein- in the cytosol. FabD (EC 2.3.1.39, 2.3.1.85, 2.3.1.86), encoded by gva:HMPREF0424_1197.
- Octanoyl-ACP + Malonyl-acyl-carrierprotein- ⇌ 3-oxodecanoyl-acp + CO2 + ACP in the cytosol. 3-oxo-decanoyl-[acyl-carrier protein] synthase (EC 2.3.1.179, 2.3.1.180, 2.3.1.41), encoded by gva:HMPREF0424_1197.
- (R)-3-Hydroxydecanoyl-[acyl-carrier protein] + NADP ⇌ NADPH + H+ + 3-oxodecanoyl-acp in the cytosol. (3R)-3-Hydroxydecanoyl-[acyl-carrier-protein]:NADP+ oxidoreductase (EC 1.1.1.100, 2.3.1.85, 2.3.1.86), encoded by gva:HMPREF0424_1197.
- Acetyl-CoA + ACP ⇌ CoA + Acetyl-ACP in the cytosol. 3-oxoacyl-[acyl-carrier-protein] synthase III, beta-ketoacyl-ACP synthase III / 3-ketoacyl-acyl carrier protein synthase III (KAS III) (EC 2.3.1.179, 2.3.1.180, 2.3.1.38), encoded by gva:HMPREF0424_1197.
- Butyryl-ACP + Malonyl-acyl-carrierprotein- ⇌ 3-Oxohexanoyl-[acp] + CO2 + ACP in the cytosol. 3-oxo-hexanoyl-[acyl-carrier protein] synthase (EC 2.3.1.179, 2.3.1.180, 2.3.1.41), encoded by gva:HMPREF0424_1197.
- NADP + D-3-Hydroxyhexanoyl-[acp] ⇌ NADPH + 3-Oxohexanoyl-[acp] in the cytosol. 3-Hydroxyhexanoyl-[Acyl-Carrier Protein] Reductase (EC 1.1.1.100, 2.3.1.85, 2.3.1.86), encoded by gva:HMPREF0424_1197.
- H+ + Hexanoyl-ACP + Malonyl-acyl-carrierprotein- ⇌ CO2 + 3-oxooctanoyl-acp + ACP in the cytosol. 3-oxo-octanoyl-[acyl-carrier protein] synthase (EC 2.3.1.179, 2.3.1.180, 2.3.1.41), encoded by gva:HMPREF0424_1197.
- (R)-3-Hydroxyoctanoyl-[acyl-carrier protein] + NADP ⇌ 3-oxooctanoyl-acp + NADPH + H+ in the cytosol. (3R)-3-Hydroxyoctanoyl-[acyl-carrier-protein]:NADP+ oxidoreductase (EC 1.1.1.100, 2.3.1.85, 2.3.1.86), encoded by gva:HMPREF0424_1197.
- CoA + H+ + hexadecanoyl-acp ⇌ Palmitoyl-CoA + ACP in the cytosol. [Acyl-Carrier-Protein] Acetyltransferase, no gene assigned.
- Dodecanoyl-ACP + NAD ⇌ (2E)-Dodecenoyl-[acp] + NADH + 2 H+ in the cytosol. Trans Dodec-2-Enoyl-[Acp] Reductase (EC 1.3.1.9, 2.3.1.86), encoded by gva:HMPREF0424_1197.
- D-3-Hydroxydodecanoyl-[acp] ⇌ H2O + (2E)-Dodecenoyl-[acp] in the cytosol. Fatty-Acid Synthase (EC 2.3.1.85, 2.3.1.86, 4.2.1.58), encoded by gva:HMPREF0424_1197.
- Decanoyl-ACP + NAD ⇌ (2E)-Decenoyl-[acp] + NADH + 2 H+ in the cytosol. 2enoyl-acp reductase (c10:0) (EC 1.3.1.9, 2.3.1.86), encoded by gva:HMPREF0424_1197.
- (R)-3-Hydroxydecanoyl-[acyl-carrier protein] ⇌ H2O + H+ + (2E)-Decenoyl-[acp] in the cytosol. Fatty-Acid Synthase (EC 2.3.1.85, 2.3.1.86, 4.2.1.58), encoded by gva:HMPREF0424_1197.
- (R)-3-Hydroxyoctanoyl-[acyl-carrier protein] ⇌ (2E)-Octenoyl-[acp] + H2O in the cytosol. Fatty-Acid Synthase (EC 2.3.1.85, 2.3.1.86, 4.2.1.58), encoded by gva:HMPREF0424_1197.
- Octanoyl-ACP + NAD ⇌ NADH + H+ + (2E)-Octenoyl-[acp] in the cytosol. Trans Oct-2-Enoyl-[Acp] Reductase (EC 1.3.1.9, 2.3.1.86), encoded by gva:HMPREF0424_1197.
- HMA ⇌ (2E)-Tetradecenoyl-[acp] + H2O in the cytosol. Fatty-Acid Synthase (EC 2.3.1.85, 2.3.1.86, 4.2.1.59), encoded by gva:HMPREF0424_1197.
- NAD + Myristoyl-ACP ⇌ NADH + 2 H+ + (2E)-Tetradecenoyl-[acp] in the cytosol. C-acyltransferase(decarboxylating, oxoacyl- and enoyl-reducing) (EC 1.3.1.9, 2.3.1.86), encoded by gva:HMPREF0424_1197.
- NAD + hexadecanoyl-acp ⇌ (2E)-Hexadecenoyl-[acp] + NADH + H+ in the cytosol. 2enoyl-acp reductase (c16:0) (EC 1.3.1.9, 2.3.1.86), encoded by gva:HMPREF0424_1197.
- 2 H+ + R-3-hydroxypalmitoyl-acyl-carrierprotein- ⇌ H2O + (2E)-Hexadecenoyl-[acp] in the cytosol. Fatty-Acid Synthase (EC 2.3.1.85, 2.3.1.86, 4.2.1.61), encoded by gva:HMPREF0424_1197.
- Hexanoyl-ACP + NAD ⇌ (2E)-Hexenoyl-[acp] + NADH + H+ in the cytosol. Trans Hex-2-Enoyl-[Acp]-Reductase (EC 1.3.1.9, 2.3.1.86), encoded by gva:HMPREF0424_1197.
- D-3-Hydroxyhexanoyl-[acp] ⇌ H2O + (2E)-Hexenoyl-[acp] in the cytosol. Fatty-Acid Synthase (EC 2.3.1.85, 2.3.1.86, 4.2.1.58), encoded by gva:HMPREF0424_1197.
- Butyryl-ACP + NAD ⇌ But-2-enoyl-[acyl-carrier protein] + NADH + 2 H+ in the cytosol. 2enoyl-acp reductase (c4:0) (EC 1.3.1.9, 2.3.1.86), encoded by gva:HMPREF0424_1197.
- (R)-3-Hydroxybutanoyl-[acyl-carrier protein] ⇌ H2O + But-2-enoyl-[acyl-carrier protein] in the cytosol. Crotonoyl-[Acyl-Carrier-Protein] Hydratase (EC 4.2.1.58), encoded by gva:HMPREF0424_1197.
- ATP + Acetyl-CoA + H2CO3 → ADP + Phosphate + H+ + Malonyl-CoA in the cytosol. ACCOACr (EC 6.4.1.2), encoded by gva:HMPREF0424_1199.
- Palmitate + ATP + CoA → Palmitoyl-CoA + PPi + AMP + H+ in the cytosol. Acyl-Coenzyme A Ligase (EC 6.2.1.3), encoded by gva:HMPREF0424_0812 or gva:HMPREF0424_0860 or gva:HMPREF0424_0949.